Tetrahydramethanopterin Biosynthesis in an organism or community that the file does not name
Subsystem of S3_Dataset (fcentler/microbialSim), a genome-scale metabolic model of an organism or community that the file does not name. It holds 19 reactions and 2 genes.

- 4-Aminobenzoate + 5-Phospho-alpha-D-ribose 1-diphosphate -> 4-(B-D-ribofuranosyl)aminobenzene 5'-phosphate + CO2 + Diphosphate in the cytoplasm. beta-ribofuranosylaminobenzene 5'-phosphate synthase, encoded by Mhun_1148.
- 6-hydroxymethyl-dihydropterin pyrophosphate + 4-(B-D-ribofuranosyl)aminobenzene 5'-phosphate -> 7,8-dihydropterin-6-ylmethyl-4-(B-D-ribofuranosyl) aminobenzene 5'-phosphate + H+ + Diphosphate in the cytoplasm. 7,8 dihydropteroate synthase (methanopterin) (EC 2.5.1.15), encoded by Mhun_196.
- 7,8-dihydropterin-6-ylmethyl-4-(B-D-ribofuranosyl) aminobenzene 5'-phosphate + coenzyme ferredoxin 420-2 (reduced) -> 7,8-dihydropterin-6-ylmethyl-1-(4-aminophenyl)-1-deoxy-D-ribitol 5'-phosphate + coenzyme ferredoxin 420-2 (oxidized) + H+ in the cytoplasm. tetrahydromethanopterin synthesis reaction 9, no gene assigned.
- 7,8-dihydropterin-6-ylmethyl-1-(4-aminophenyl)-1-deoxy-D-ribitol 5'-phosphate + H2O <-> 7,8-dihydropterin-6-ylmethyl-1-(4-aminophenyl)-1-deoxy-D-ribitol + Phosphate in the cytoplasm. tetrahydromethanopterin synthesis reaction 10, no gene assigned.
- 7,8-dihydropterin-6-ylmethyl-1-(4-aminophenyl)-1-deoxy-D-ribitol + 5-Phospho-alpha-D-ribose 1-diphosphate <-> 7,8-dihydropterin-6-ylmethyl-1-(4-aminophenyl)-1-deoxy-5-[1-A-D-ribofuranosyl 5'-phosphate]-D-ribitol + H+ + Diphosphate in the cytoplasm. tetrahydromethanopterin synthesis reaction 11, no gene assigned.
- ATP + 7,8-dihydropterin-6-ylmethyl-1-(4-aminophenyl)-1-deoxy-5-[1-A-D-ribofuranosyl 5'-phosphate]-D-ribitol + 2 H+ <-> ADP + 7,8-dihydropterin-6-ylmethyl-1-(4-aminophenyl)-1-deoxy-5-[1-A-D-ribofuranosyl 5'-diphosphate]-D-ribitol in the cytoplasm. tetrahydromethanopterin synthesis reaction 12, no gene assigned.
- ATP + 7,8-dihydropterin-6-ylmethyl-1-(4-aminophenyl)-1-deoxy-5-[1-A-D-ribofuranosyl 5'-diphosphate]-D-ribitol <-> ADP + 7,8-dihydropterin-6-ylmethyl-1-(4-aminophenyl)-1-deoxy-5-[1-A-D-ribofuranosyl 5'-triphosphate]-D-ribitol + 2 H+ in the cytoplasm. tetrahydromethanopterin synthesis reaction 13, no gene assigned.
- 7,8-dihydropterin-6-ylmethyl-1-(4-aminophenyl)-1-deoxy-5-[1-A-D-ribofuranosyl 5'-triphosphate]-D-ribitol + (S)-2-Hydroxyglutarate <-> didemethylated 7,8-dihydromethanopterin + H+ + Diphosphate in the cytoplasm. tetrahydromethanopterin synthesis reaction 14, no gene assigned.
- S-Adenosyl-L-methionine + didemethylated 7,8-dihydromethanopterin <-> S-Adenosyl-L-homocysteine + H+ + monomethylated 7,8-dihydromethanoterin in the cytoplasm. tetrahydromethanopterin synthesis reaction 15, no gene assigned.
- S-Adenosyl-L-methionine + monomethylated 7,8-dihydromethanoterin <-> S-Adenosyl-L-homocysteine + 7,8-dihydromethanopterin + H+ in the cytoplasm. tetrahydromethanopterin synthesis reaction 16, no gene assigned.
- coenzyme ferredoxin 420-2 (reduced) + 7,8-dihydromethanopterin <-> coenzyme ferredoxin 420-2 (oxidized) + 5,6,7,8-tetrahydromethanopterin + H+ in the cytoplasm. dihydromethanoterin reductase, no gene assigned.
- 7,8-dihydronepterin 2' :3'-cyclicphosphate + H2O <-> Dihydroneopterin monophosphate + H+ in the cytoplasm. 7,8-dihydronepterin 2' :3'-cyclicphosphate hydrolase, no gene assigned.
- Dihydroneopterin monophosphate + H2O -> Dihydroneopterin + Phosphate in the cytoplasm. Dihydroneopterin monophosphate dephosphorylase (EC 3.6.1.-), no gene assigned.
- Dihydroneopterin <-> 6-hydroxymethyl dihydropterin + Glycolaldehyde in the cytoplasm. dihydroneopterin aldolase, no gene assigned.
- 6-hydroxymethyl dihydropterin + ATP <-> 6-hydroxymethyl-dihydropterin pyrophosphate + AMP + H+ in the cytoplasm. 6-hydroxymethyl-dihydropterin pyrophosphokinase (EC 2.7.6.3), no gene assigned.
- 3-Dehydroquinate + Ammonium <-> 4-amino-3-dehydroquinic acid + H2O in the cytoplasm. 3-dehydroquinate aminotransferase, no gene assigned.
- 4-amino-3-dehydroquinic acid -> 4-amino-3-dehydroshikimate + H2O in the cytoplasm. 4-aminodehydroshikimate synthase, no gene assigned.
- 4-amino-3-dehydroshikimate + H+ + NADH <-> 4-aminoshikimate + NAD+ in the cytoplasm. 4-aminoshikimate dehydrogenase, no gene assigned.
- 4-aminoshikimate <-> 4-amino-3-dehydroxycyclohexa-1,5-diene-1-carboxylate + H2O in the cytoplasm. 4-aminoshikimate dehydratase, no gene assigned.